1496.5981.PATRIC.KEGGprot.bhi (csbl/cdifficile_diet_interactions): Lipoic acid metabolism
Organism: an organism or community that the file does not name
3 reactions and 4 genes.
The model file names no subsystems; reactions are grouped by the subsystem or pathway that their identifiers have in BiGG, VMH, KEGG or MetaCyc, so a group may be only a fragment of its pathway.
Identifiers like cdf:CD630_16540 are KEGG genes, often of other species, which seem to stand in for this genome's matching genes.

1. ATP:lipoate adenylyltransferase (rxn15699_c), EC 2.7.7.63
   (R)-Lipoic acid + ATP -> PPi + Lipoyl-AMP  (cytosol)
   Genes: cdf:CD630_16540 or cdf:CD630_07330 or cdf:CD630_00460

2. rxn07585 (rxn07585_c), EC 2.7.7.63
   Lipoyl-AMP + Apoprotein <-> 2 H+ + Protein N6-(lipoyl)lysine + AMP  (cytosol)
   Genes: cdf:CD630_16540 or cdf:CD630_07330 or cdf:CD630_00460

3. octanoyl-[acp]:protein N6-octanoyltransferase (rxn07580_c), EC 2.3.1.181
   Octanoyl-ACP + Apoprotein <-> Protein N6-(octanoyl)lysine + H+ + ACP  (cytosol)
   Genes: bdo:EL88_08185